Reactions with no subsystem in Blautia pseudococcoides (part 2 of 2)
Subsystem of 1796616.0 (lanl/friendlyNets), a genome-scale metabolic model of Blautia pseudococcoides. It holds 277 reactions and 238 genes.

134. 13-methyl-3-hydroxy-tetra-decanoyl-ACP hydro-lyase, EC 4.2.1.0
   13-methyl-3-hydroxy-tetra-decanoyl-ACP <=> 13-methyl-trans-tetra-dec-2-enoyl-ACP + H2O  (cytosol)
   Genes: QQQ92464.1

135. 8-methyl-3-oxo-nonanoyl-ACP:NADP+ oxidoreductase, EC 1.1.1.0
   8-methyl-3-oxo-nonanoyl-ACP + NADPH + H+ <=> 8-methyl-3-hydroxy-nonanoyl-ACP + NADP  (cytosol)
   Genes: QQQ91222.1

136. NAD kinase (dTTP), EC 2.7.1.23
   TTP + NAD => dTDP + NADP + H+  (cytosol)
   Genes: QQQ92512.1

137. methionyl aminopeptidase
   gly-pro-L + H2O => Glycine + L-Proline  (cytosol)
   Genes: QQQ94660.1 or QQQ95548.1 or QQQ94609.1 or QQQ94211.1

138. FACOAL150(anteiso), EC 6.2.1.3
   fa4 + ATP + CoA => fa4coa + PPi + AMP  (cytosol)
   Genes: QQQ93136.1 or QQQ94313.1

139. isotetradecanoyl-phosphatidate cytidylyltransferase, EC 2.7.7.41
   1,2-diisotetradecanoyl-sn-glycerol 3-phosphate + CTP => PPi + H+ + CDP-1,2-diisotetradecanoylglycerol  (cytosol)
   Genes: QQQ92682.1

140. lactate oxidation, EC 1.1.2.3
   L-Lactate + Ubiquinone-8 => Ubiquinol-8 + Pyruvate  (cytosol)
   Genes: QQQ94840.1

141. UTP:pyruvate 2-O-phosphotransferase, EC 2.7.1.40
   UTP + Pyruvate => UDP + Phosphoenolpyruvate + H+  (cytosol)
   Genes: QQQ94060.1

142. pyruvate ferredoxin oxidoreductase, EC 1.2.7.1
   Reducedferredoxin + CO2 + Acetyl-CoA + H+ <=> Oxidizedferredoxin + CoA + Pyruvate  (cytosol)
   Genes: QQQ94571.1 or QQQ94570.1 or QQQ93852.1 or QQQ94571.1 or QQQ92390.1 or QQQ93851.1 or QQQ94570.1

143. CTP:pyruvate 2-O-phosphotransferase, EC 2.7.1.40
   Pyruvate + CTP => Phosphoenolpyruvate + H+ + CDP  (cytosol)
   Genes: QQQ94060.1

144. 2-Acetolactate pyruvate-lyase (carboxylating), EC 2.2.1.6
   Pyruvate + 2-Hydroxyethyl-ThPP => TPP + ALCTT  (cytosol)

145. (S)-2-Aceto-2-hydroxybutanoate pyruvate-lyase (carboxylating), EC 2.2.1.6
   2-Oxobutyrate + 2-Hydroxyethyl-ThPP <=> TPP + 2-Aceto-2-hydroxybutanoate  (cytosol)
   Genes: (QQQ93373.1 or QQQ94223.1) and (QQQ92586.1 or QQQ94222.1)

146. pyruvate carboxylase
   H2O + ATP + CO2 + Pyruvate => ADP + Phosphate + Oxaloacetate + 2 H+  (cytosol)

147. 3-(indol-3-yl)pyruvate:ferredoxin oxidoreductase (decarboxylating,CoA-indole-acetylating), EC 1.2.7.8
   Indolepyruvate + CoA + Oxidizedferredoxin <=> S-2-(Indol-3-yl)acetyl-CoA + CO2 + Reducedferredoxin  (cytosol)
   Genes: QQQ94739.1 or QQQ94740.1 or QQQ93863.1 or QQQ93860.1

148. 4-methyl-3-oxo-pentanoyl-ACP:NADP+ oxidoreductase, EC 1.1.1.0
   4-methyl-3-oxo-pentanoyl-ACP + NADPH + H+ <=> 4-methyl-3-hydroxy-pentanoyl-ACP + NADP  (cytosol)
   Genes: QQQ91222.1

149. 10-methyl-3-oxo-undecanoyl-ACP:NADP+ oxidoreductase, EC 1.1.1.0
   10-methyl-3-oxo-undecanoyl-ACP + NADPH + H+ <=> 10-methyl-3-hydroxy-undecanoyl-ACP + NADP  (cytosol)
   Genes: QQQ91222.1

150. 5-methyl-3-oxo-hexanoyl-ACP:NADP+ oxidoreductase, EC 1.1.1.0
   5-methyl-3-oxo-hexanoyl-ACP + NADPH + H+ <=> 5-methyl-3-hydroxy-hexanoyl-ACP + NADP  (cytosol)
   Genes: QQQ91222.1

151. isoheptadecanoyl-lipoteichoic acid synthesis (n=24), linked, unsubstituted, EC 2.7.8.12
   Diglucosyl-1,2 diisoheptadecanoylglycerol + 24 CDPglycerol <=> Isoheptadecanoyllipoteichoic acid (n=24), linked, unsubstituted + 24 CMP + 24 H+  (cytosol)
   Genes: QQQ92281.1 or QQQ92273.1 or QQQ92280.1

152. isoheptadecanoyl-lipoteichoic acid synthesis (n=24), unlinked, D-alanine substituted
   24 ATP + 24 D-Alanine + Isoheptadecanoyllipoteichoic acid (n=24), linked, unsubstituted => Isoheptadecanoyllipoteichoic acid (n=24), linked, D-alanine substituted + 24 PPi + 24 AMP + 48 H+  (cytosol)
   Genes: QQQ91723.1

153. Undecaprenyl-diphospho-N-acetylmuramoyl-(N-acetylglucosamine)-, EC 6.3.1.2
   Undecaprenyl-diphospho-N-acetylmuramoyl-(N-acetylglucosamine)-L-alanyl-D-glutamyl-L-lysyl-D-alanyl-D-alanine + ATP + NH3 => Undecaprenyl-diphospho-N-acetylmuramoyl-(N-acetylglucosamine)-L-alanyl-D-glutaminyl-L-lysyl-D-alanyl-D-alanine + ADP + Phosphate + H+  (cytosol)
   Genes: QQQ91444.1 or QQQ91170.1

154. guanylate kinase (GMP:dATP)
   H+ + dATP + GMP <=> GDP + dADP  (cytosol)
   Genes: QQQ93249.1

155. Isomaltose 6-alpha-D-glucanohydrolase, EC 3.2.1.10
   Brachiose + H2O => 2 D-Glucose  (cytosol)
   Genes: QQQ95342.1 or QQQ94843.1

156. RNA transcription
   => RNA transcription  (cytosol)
   Genes: (QQQ95031.1 or QQQ95032.1) and QQQ91122.1 and QQQ92752.1 and (QQQ91177.1 or QQQ92709.1) and QQQ94602.1 and (QQQ95031.1 or QQQ95032.1) and QQQ93943.1

157. murein D,D-carboxypeptidase (murein5p4p) (periplasm), EC 3.4.16.4
   two linked disacharide pentapeptide and tetrapeptide murein units (uncrosslinked, middle of chain) + H2O <=> D-Alanine + two linked disacharide tetrapeptide murein units (uncrosslinked, middle of chain)  (cytosol)
   Genes: QQQ95039.1 or QQQ93876.1 or QQQ95161.1 or QQQ95618.1 or QQQ93083.1 or QQQ91181.1 or QQQ92864.1 or QQQ92262.1 or QQQ95614.1 or QQQ95288.1

158. myristoyl-lipoteichoic acid synthesis (n=24), unlinked, D-alanine substituted
   24 D-Alanine + Myristoyllipoteichoic acid (n=24), linked, unsubstituted + 24 ATP => Myristoyllipoteichoic acid (n=24), linked, D-alanine substituted + 24 PPi + 24 AMP + 50 H+  (cytosol)
   Genes: QQQ91723.1

159. isopentadecanoyl-lipoteichoic acid synthesis (n=24), unlinked, D-alanine substituted
   Isopentadecanoyllipoteichoic acid (n=24), linked, unsubstituted + 24 ATP + 24 D-Alanine => Isopentadecanoyllipoteichoic acid (n=24), linked, D-alanine substituted + 24 PPi + 24 AMP + 48 H+  (cytosol)
   Genes: QQQ91723.1

160. isotetradecanoyl-lipoteichoic acid synthesis (n=24), unlinked, D-alanine substituted
   Isotetradecanoyllipoteichoic acid (n=24), linked, unsubstituted + 24 ATP + 24 D-Alanine => Isotetradecanoyllipoteichoic acid (n=24), linked, D-alanine substituted + 24 PPi + 24 AMP + 48 H+  (cytosol)
   Genes: QQQ91723.1

161. palmitoyl-lipoteichoic acid synthesis (n=24), unlinked, D-alanine substituted
   Palmitoyllipoteichoic acid (n=24), linked, unsubstituted + 24 ATP + 24 D-Alanine => Palmitoyllipoteichoic acid (n=24), linked, D-alanine substituted + 24 PPi + 24 AMP + 48 H+  (cytosol)
   Genes: QQQ91723.1

162. anteisopentadecanoyl-lipoteichoic acid synthesis (n=24), unlinked, D-alanine substituted
   Anteisopentadecanoyllipoteichoic acid (n=24), linked, unsubstituted + 24 ATP + 24 D-Alanine => Anteisopentadecanoyllipoteichoic acid (n=24), linked, D-alanine substituted + 24 PPi + 24 AMP + 47 H+  (cytosol)
   Genes: QQQ91723.1

163. D-alanine-poly(phosphoribitol) ligase, EC 6.1.1.13
   45 ATP + 45 D-Alanine + Prenol-45n teichoic acid => Prenol-45n teichoic acid-alanine substituted + 45 PPi + 45 AMP + 90 H+  (cytosol)
   Genes: QQQ91725.1 and QQQ91723.1 and QQQ91726.1

164. murein D,D-carboxypeptidase (murein5px4p) (periplasm), EC 3.4.16.4
   two disacharide linked murein units, pentapeptide crosslinked tetrapeptide (A2pm->D-ala) (middle of chain) + H2O <=> D-Alanine + two disacharide linked murein units, tetrapeptide corsslinked tetrapeptide (A2pm->D-ala) (middle of chain)  (cytosol)
   Genes: QQQ95039.1 or QQQ93876.1 or QQQ95161.1 or QQQ95618.1 or QQQ93083.1 or QQQ91181.1 or QQQ92864.1 or QQQ92262.1 or QQQ95614.1 or QQQ95288.1

165. anteisoheptadecanoyl-lipoteichoic acid synthesis (n=24), unlinked, D-alanine substituted
   24 ATP + 24 D-Alanine + Anteisoheptadecanoyllipoteichoic acid (n=24), linked, unsubstituted => Anteisoheptadecanoyllipoteichoic acid (n=24), linked, D-alanine substituted + 24 PPi + 24 AMP + 48 H+  (cytosol)
   Genes: QQQ91723.1

166. stearoyl-lipoteichoic acid synthesis (n=24), unlinked, D-alanine substituted
   24 ATP + 24 D-Alanine + Stearoyllipoteichoic acid (n=24), linked, unsubstituted => Stearoyllipoteichoic acid (n=24), linked, D-alanine substituted + 24 PPi + 24 AMP + 48 H+  (cytosol)
   Genes: QQQ91723.1

167. murein D,D-endopeptidase (murein4px4p) (periplasm)
   two disacharide linked murein units, tetrapeptide corsslinked tetrapeptide (A2pm->D-ala) (middle of chain) + H2O <=> two linked disacharide tetrapeptide murein units (uncrosslinked, middle of chain)  (cytosol)
   Genes: QQQ95039.1 or QQQ93876.1 or QQQ95161.1 or QQQ95618.1 or QQQ93083.1 or QQQ91181.1 or QQQ92864.1 or QQQ92262.1 or QQQ95614.1 or QQQ95288.1

168. 3-hydroxyacyl-[acyl-carrier-protein] dehydratase (n-C18:1), EC 4.2.1.61
   (R)-3-hydroxy-cis-vacc-11-enoyl-[acyl-carrier protein] <=> trans-3-cis-11-vacceoyl-[acyl-carrier protein] + H2O  (cytosol)
   Genes: QQQ92464.1

169. CDP-diacylglycerol synthetase (n-C12:0), EC 2.7.7.41
   1,2-didodecanoyl-sn-glycerol 3-phosphate + CTP => CDP-1,2-didodecanoylglycerol + PPi + H+  (cytosol)
   Genes: QQQ92682.1

170. 7-methyl-3-oxo-octanoyl-ACP:NADP+ oxidoreductase, EC 1.1.1.0
   7-methyl-3-oxo-octanoyl-ACP + NADPH + H+ <=> NADP + 7-methyl-3-hydroxy-octanoyl-ACP  (cytosol)
   Genes: QQQ91222.1

171. 7-methyl-3-hydroxy-octanoyl-ACP hydro-lyase, EC 4.2.1.0
   7-methyl-3-hydroxy-octanoyl-ACP <=> 7-methyl-trans-oct-2-enoyl-ACP + H2O  (cytosol)
   Genes: QQQ92464.1

172. aldehyde dehydrogenase (aminoacetaldehyde, NAD)
   Aminoacetaldehyde + H2O + NAD => NADH + Glycine + 2 H+  (cytosol)
   Genes: QQQ95241.1 or QQQ93628.1

173. Acetyl-CoA:maltose O-acetyltransferase, EC 2.3.1.79
   Acetyl-CoA + Maltose => Acetyl-maltose + CoA  (cytosol)
   Genes: QQQ95574.1

174. aminopeptidase, EC 3.4.13.18
   Ala-Leu + H2O => L-Leucine + L-Alanine  (cytosol)
   Genes: QQQ94660.1 or QQQ95548.1 or QQQ94609.1 or QQQ94211.1

175. isotetradecanoyl-lipoteichoic acid synthesis (n=24), linked, unsubstituted, EC 2.7.8.12
   Diglucosyl-1,2 diisotetradecanoylglycerol + 24 CDPglycerol <=> 24 CMP + 24 H+ + Isotetradecanoyllipoteichoic acid (n=24), linked, unsubstituted  (cytosol)
   Genes: QQQ92281.1 or QQQ92273.1 or QQQ92280.1

176. FACOAL170(anteiso), EC 6.2.1.3
   fa12 + ATP + CoA => fa12coa + PPi + AMP  (cytosol)
   Genes: QQQ93136.1 or QQQ94313.1

177. Protein biosynthesis
   => Protein biosynthesis  (cytosol)
   Genes: QQQ95444.1 or QQQ95044.1 or (QQQ93598.1 and QQQ95247.1 and QQQ91276.1 and QQQ92210.1 and QQQ94109.1 and QQQ95036.1 and QQQ94628.1 and QQQ93012.1 and QQQ94613.1 and QQQ94615.1 and QQQ93578.1 and QQQ92861.1 and QQQ94618.1 and QQQ94432.1 and (QQQ92330.1 or QQQ94437.1) and QQQ94605.1 and QQQ91878.1 and (QQQ93597.1 or QQQ91173.1) and QQQ94624.1 and QQQ92749.1 and QQQ94433.1 and QQQ94627.1 and QQQ94632.1 and QQQ91175.1 and QQQ91877.1 and QQQ94631.1 and QQQ94691.1 and QQQ92888.1 and QQQ93583.1 and QQQ94621.1 and QQQ91176.1 and QQQ91121.1 and QQQ92214.1 and QQQ94070.1 and QQQ94629.1 and QQQ91174.1 and QQQ94619.1 and QQQ91187.1 and QQQ94612.1 and QQQ92796.1 and QQQ94630.1 and QQQ93264.1 and QQQ95047.1 and QQQ92860.1 and QQQ94625.1 and QQQ92296.1 and QQQ92231.1 and QQQ94622.1 and QQQ92766.1 and QQQ95043.1 and QQQ94616.1 and QQQ94882.1 and QQQ94617.1 and QQQ92208.1 and QQQ94606.1 and QQQ95503.1 and QQQ93350.1 and QQQ93933.1 and QQQ94614.1 and QQQ94601.1 and QQQ94603.1 and QQQ92488.1 and QQQ94277.1 and QQQ92929.1 and QQQ95029.1 and QQQ93351.1 and QQQ94604.1 and QQQ94626.1 and QQQ91140.1 and QQQ94623.1 and QQQ93010.1 and QQQ94620.1) or QQQ95035.1

178. 14-methyl-3-oxo-pentadecanoyl-ACP:NADP+ oxidoreductase, EC 1.1.1.0
   14-methyl-3-oxo-pentadecanoyl-ACP + NADPH + H+ <=> 14-methyl-3-hydroxy-pentadecanoyl-ACP + NADP  (cytosol)
   Genes: QQQ91222.1

179. polyphosphate kinase, EC 2.7.4.1
   ATP + Phosphate <=> ADP + PPi  (cytosol)
   Genes: QQQ93983.1

180. dTDP-6-deoxy-L-mannose:NADP+ 4-oxidoreductase, EC 1.1.1.133
   GDP-L-rhamnose + NADP <=> GDP-4-oxo-L-rhamnose + NADPH + H+  (cytosol)
   Genes: QQQ92793.1

181. 6-methyl-3-oxo-octanoyl-ACP:NADP+ oxidoreductase, EC 1.1.1.0
   6-methyl-3-oxo-octanoyl-ACP + NADPH + H+ <=> NADP + 6-methyl-3-hydroxy-octanoyl-ACP  (cytosol)
   Genes: QQQ91222.1

182. 6-methyl-3-hydroxy-octanoyl-ACP hydro-lyase, EC 4.2.1.0
   6-methyl-3-hydroxy-octanoyl-ACP <=> 6-methyl-trans-oct-2-enoyl-ACP + H2O  (cytosol)
   Genes: QQQ92464.1

183. aldehyde dehydrogenase (glyoxylate, NAD)
   Glyoxalate + H2O + NAD <=> Oxalate + NADH + 2 H+  (cytosol)
   Genes: QQQ95241.1 or QQQ93628.1

184. CDP-diacylglycerol synthetase (n-C16:1), EC 2.7.7.41
   1,2-dihexadec-9-enoyl-sn-glycerol 3-phosphate + CTP => PPi + H+ + CDP-1,2-dihexadec-9-enoylglycerol  (cytosol)
   Genes: QQQ92682.1

185. anteisopentadecanoyl-phosphatidate cytidylyltransferase, EC 2.7.7.41
   1,2-dianteisopentadecanoyl-sn-glycerol 3-phosphate + CTP => PPi + H+ + CDP-1,2-dianteisopentadecanoylglycerol  (cytosol)
   Genes: QQQ92682.1

186. N-Acetyl-D-glucosamine(anhydrous)N-Acetylmuramyl-tripeptide amidase
   N-Acetyl-D-glucosamine(anhydrous)N-Acetylmuramyl-tripeptide + H2O <=> L-alanine-D-glutamate-meso-2,6-diaminoheptanedioate + N-Acetyl-D-glucosamine(anhydrous)N-Acetylmuramic acid  (cytosol)
   Genes: QQQ94251.1 or QQQ91694.1 or QQQ93766.1

187. anhydrous-N-Acetylmuramyl-tripeptide amidase
   1,6-anhydrous-N-Acetylmuramyl-tripeptide + H2O <=> 1,6-anhydrous-N-Acetylmuramate + L-alanine-D-glutamate-meso-2,6-diaminoheptanedioate  (cytosol)
   Genes: QQQ94251.1 or QQQ91694.1 or QQQ93766.1

188. anhydrous-N-Acetylmuramyl-tetrapeptide amidase
   1,6-anhydrous-N-Acetylmuramyl-tetrapeptide + H2O <=> L-alanine-D-glutamate-meso-2,6-diaminoheptanedioate-D-alanine + 1,6-anhydrous-N-Acetylmuramate  (cytosol)
   Genes: QQQ94251.1 or QQQ91694.1 or QQQ93766.1

189. N-Acetyl-D-glucosamine(anhydrous)N-Acetylmuramyl-tetrapeptide amidase
   N-Acetyl-D-glucosamine(anhydrous)N-Acetylmuramyl-tetrapeptide + H2O <=> L-alanine-D-glutamate-meso-2,6-diaminoheptanedioate-D-alanine + N-Acetyl-D-glucosamine(anhydrous)N-Acetylmuramic acid  (cytosol)
   Genes: QQQ94251.1 or QQQ91694.1 or QQQ93766.1

190. 12-methyl-3-oxo-tetra-decanoyl-ACP:NADP+ oxidoreductase, EC 1.1.1.0
   12-methyl-3-oxo-tetra-decanoyl-ACP + NADPH + H+ <=> NADP + 12-methyl-3-hydroxy-tetra-decanoyl-ACP  (cytosol)
   Genes: QQQ91222.1

191. 12-methyl-3-hydroxy-tetra-decanoyl-ACP hydro-lyase, EC 4.2.1.0
   12-methyl-3-hydroxy-tetra-decanoyl-ACP <=> 12-methyl-trans-tetra-dec-2-enoyl-ACP + H2O  (cytosol)
   Genes: QQQ92464.1

192. Lysophospholipase L2 (2-acylglycerophosphoglycerol, n-C14:1), EC 3.1.1.5
   2-Acyl-sn-glycero-3-phosphoglycerol tetradec-7-enoyl + H2O => H+ + Glycerophosphoglycerol + tetradecenoate  (cytosol)
   Genes: QQQ94500.1 or QQQ93574.1

193. 14-methyl-3-oxo-hexa-decanoyl-ACP:NADP+ oxidoreductase, EC 1.1.1.0
   14-methyl-3-oxo-hexa-decanoyl-ACP + NADPH + H+ <=> 14-methyl-3-hydroxy-hexa-decanoyl-ACP + NADP  (cytosol)
   Genes: QQQ91222.1

194. Fructoselysine Kinase
   ATP + fructoselysine => fructoselysine Phosphate + ADP  (cytosol)
   Genes: QQQ95005.1

195. NADH:hydrogen-peroxide oxidoreductase, EC 1.11.1.1
   NADH + H2O2 + H+ => 2 H2O + NAD  (cytosol)
   Genes: QQQ93282.1 or QQQ93281.1

196. 1-Deoxy-D-xylulose kinase, EC 2.7.1.-
   1-Deoxy-D-xylulose + ATP => ADP + H+ + 1-deoxy-D-xylulose5-phosphate  (cytosol)
   Genes: QQQ91676.1 or QQQ94421.1 or QQQ95284.1

197. Maltodextrin glucosidase (dextrin)
   Dextrin + 5 H2O => 6 D-Glucose  (cytosol)
   Genes: QQQ95342.1 or QQQ94843.1

198. 3-Phospho-D-glyceroyl phosphate phosphohydrolase, EC 3.6.1.7
   H2O + 1,3-Bisphospho-D-glycerate => Phosphate + H+ + 3-Phosphoglycerate  (cytosol)
   Genes: QQQ94465.1

199. 11-methyl-3-oxo-dodecanoyl-ACP:NADP+ oxidoreductase, EC 1.1.1.0
   11-methyl-3-oxo-dodecanoyl-ACP + NADPH + H+ <=> 11-methyl-3-hydroxy-dodecanoyl-ACP + NADP  (cytosol)
   Genes: QQQ91222.1

200. 15-methyl-3-oxo-hexa-decanoyl-ACP:NADP+ oxidoreductase, EC 1.1.1.0
   15-methyl-3-oxo-hexa-decanoyl-ACP + NADPH + H+ <=> 15-methyl-3-hydroxy-hexa-decanoyl-ACP + NADP  (cytosol)
   Genes: QQQ91222.1

201. ATP:D-fructose 6-phosphotransferase, EC 2.7.1.1, 2.7.1.4
   D-Fructose + ATP => ADP + H+ + D-fructose-6-phosphate  (cytosol)
   Genes: QQQ91727.1

202. D-mannose-6-phosphate aldose-ketose-isomerase, EC 5.3.1.8
   D-mannose-6-phosphate <=> D-fructose-6-phosphate  (cytosol)
   Genes: QQQ93187.1

203. D-glucose-6-phosphate aldose-ketose-isomerase, EC 5.3.1.9
   D-glucose-6-phosphate <=> D-fructose-6-phosphate  (cytosol)
   Genes: QQQ91495.1

204. Arbutin 6-phosphate glucohydrolase, EC 3.2.1.86
   H2O + Arbutin-6P <=> D-glucose-6-phosphate + Quinol  (cytosol)
   Genes: QQQ91278.1

205. 1-octadec-7-enoyl-sn-glycerol 3-phosphate O-acyltransferase (n-C18:1), EC 2.3.1.51
   Octadecenoyl-ACP + H+ + 1-octadec-11-enoyl-sn-glycerol 3-phosphate => 1,2-dioctadec-11-enoyl-sn-glycerol 3-phosphate + ACP  (cytosol)
   Genes: QQQ94906.1 or QQQ95387.1

206. CDP-diacylglycerol synthetase (n-C18:1), EC 2.7.7.41
   CTP + 1,2-dioctadec-11-enoyl-sn-glycerol 3-phosphate => PPi + H+ + CDP-1,2-dioctadec-11-enoylglycerol  (cytosol)
   Genes: QQQ92682.1

207. 6-phospho-beta-glucosidase
   H2O + Salicin-6P => D-glucose-6-phosphate + Saligenin  (cytosol)
   Genes: QQQ91278.1

208. anteisoheptadecanoyl-phosphatidate cytidylyltransferase, EC 2.7.7.41
   1,2-dianteisoheptadecanoyl-sn-glycerol 3-phosphate + CTP => PPi + H+ + CDP-1,2-dianteisoheptadecanoylglycerol  (cytosol)
   Genes: QQQ92682.1

209. 3-hydroxyacyl-[acyl-carrier-protein] dehydratase (n-C18:0), EC 4.2.1.61
   R-3-Hydroxyoctadecanoyl-acyl-carrierprotein- <=> trans-octadec-2-enoyl-[acyl-carrier protein] + H2O  (cytosol)
   Genes: QQQ92464.1

210. teichuronic acid (n=45), unlinked, GalNAc-GlcA repeated
   45 UDP-N-acetyl-D-galactosamine + 45 UDPglucuronate <=> teichuronic acid (GlcA + GalNac, 45 repeating unit) + 45 UDP + 45 UMP  (cytosol)
   Genes: QQQ92276.1

211. 3-Oxooctodecanoyl-ACP:malonyl-[acyl-carrier-protein] C-acyltransferase (decarboxylating), EC 2.3.1.0
   hexadecanoyl-acp + Malonyl-acyl-carrierprotein- => CO2 + ACP + 3-Oxooctodecanoyl-ACP  (cytosol)
   Genes: QQQ92462.1

212. 3-Hydroxyoctodecanoyl-ACP:NADP+ oxidoreductase, EC 1.1.1.0
   3-Oxooctodecanoyl-ACP + NADPH + H+ <=> 3-Hydroxyoctodecanoyl-ACP + NADP  (cytosol)
   Genes: QQQ91222.1 or QQQ92461.1

213. trans-Octodec-2-enoyl-ACP hydro-lyase, EC 4.2.1.0
   3-Hydroxyoctodecanoyl-ACP <=> trans-Octodec-2-enoyl-ACP + H2O  (cytosol)
   Genes: QQQ92464.1

214. L-Lactate dehydrogenase (menaquinone), EC 1.1.2.3
   L-Lactate + Menaquinone 8 => Pyruvate + Menaquinol 8  (cytosol)
   Genes: QQQ94840.1

215. anteisopentadecanoyl-lipoteichoic acid synthesis (n=24), linked, unsubstituted, EC 2.7.8.12
   Diglucosyl-1,2 dianteisopentadecanoylglycerol + 24 CDPglycerol <=> 24 CMP + 24 H+ + Anteisopentadecanoyllipoteichoic acid (n=24), linked, unsubstituted  (cytosol)
   Genes: QQQ92281.1 or QQQ92273.1 or QQQ92280.1

216. 9-methyl-3-oxo-decanoyl-ACP:NADP+ oxidoreductase, EC 1.1.1.0
   9-methyl-3-oxo-decanoyl-ACP + NADPH + H+ <=> 9-methyl-3-hydroxy-decanoyl-ACP + NADP  (cytosol)
   Genes: QQQ91222.1

217. 9-methyl-3-hydroxy-decanoyl-ACP hydro-lyase, EC 4.2.1.0
   9-methyl-3-hydroxy-decanoyl-ACP <=> 9-methyl-trans-dec-2-enoyl-ACP + H2O  (cytosol)
   Genes: QQQ92464.1

218. anteisoheptadecanoyl-lipoteichoic acid synthesis (n=24), linked, unsubstituted, EC 2.7.8.12
   Diglucosyl-1,2 dianteisoheptadecanoylglycerol + 24 CDPglycerol <=> Anteisoheptadecanoyllipoteichoic acid (n=24), linked, unsubstituted + 24 CMP + 24 H+  (cytosol)
   Genes: QQQ92281.1 or QQQ92273.1 or QQQ92280.1

219. Lysophospholipase L2 (2-acylglycerophosphoethanolamine, n-C14:1), EC 3.1.1.5
   2-Acyl-sn-glycero-3-phosphoethanolamine tetradec-7-enoyl + H2O => H+ + Glycerophosphoethanolamine + tetradecenoate  (cytosol)
   Genes: QQQ94500.1 or QQQ93574.1

220. ATP:5-dehydro-2-deoxy-D-gluconate 6-phosphotransferase
   ATP + DKH => ADP + H+ + DKHP  (cytosol)
   Genes: QQQ91772.1

221. FACOAL140(ISO), EC 6.2.1.3
   fa1 + ATP + CoA => fa1coa + PPi + AMP  (cytosol)
   Genes: QQQ93136.1 or QQQ94313.1

222. CDP-diacylglycerol synthetase (n-C16:0), EC 2.7.7.41
   1,2-dihexadecanoyl-sn-glycerol 3-phosphate + CTP => PPi + H+ + CDP-1,2-dihexadecanoylglycerol  (cytosol)
   Genes: QQQ92682.1

223. PPTT, EC 2.5.1.-, 2.5.1.33
   Isopentenyldiphosphate + pendp => PPi + H+ + all-trans-Hexaprenyl diphosphate  (cytosol)
   Genes: QQQ92917.1

224. trans-hexaprenyltranstransferase, EC 2.5.1.-, 2.5.1.30
   Isopentenyldiphosphate + all-trans-Hexaprenyl diphosphate => all-trans-Heptaprenyl diphosphate + PPi + H+  (cytosol)
   Genes: QQQ92917.1

225. rxn12008, EC 2.5.1.-
   Isopentenyldiphosphate + all-trans-Heptaprenyl diphosphate => Farnesylfarnesylgeraniol + PPi + H+  (cytosol)

226. Glycerone phosphate phosphohydrolase (alkaline optimum), EC 3.1.3.1, 3.1.3.2
   H2O + Glycerone-phosphate => Phosphate + Glycerone  (cytosol)
   Genes: QQQ94859.1

227. FACOAL170(ISO), EC 6.2.1.3
   fa11 + ATP + CoA => fa11coa + PPi + AMP  (cytosol)
   Genes: QQQ93136.1 or QQQ94313.1

228. isopentadecanoyl-lipoteichoic acid synthesis (n=24), linked, unsubstituted, EC 2.7.8.12
   Diglucosyl-1,2 diisopentadecanoylglycerol + 24 CDPglycerol <=> 24 CMP + 24 H+ + Isopentadecanoyllipoteichoic acid (n=24), linked, unsubstituted  (cytosol)
   Genes: QQQ92281.1 or QQQ92273.1 or QQQ92280.1

229. Lysophospholipase L1 (2-acylglycerophosphoethanolamine, n-C18:0) (periplasm), EC 3.1.1.5
   H2O + H+ + L-2-Lysophosphatidylethanolamine => Glycerophosphoethanolamine + ocdca  (cytosol)
   Genes: QQQ94500.1 or QQQ93574.1

230. FACOAL150(ISO), EC 6.2.1.3
   fa3 + ATP + CoA => fa3coa + PPi + AMP  (cytosol)
   Genes: QQQ93136.1 or QQQ94313.1

231. isopentadecanoyl-phosphatidate cytidylyltransferase, EC 2.7.7.41
   1,2-diisopentadecanoyl-sn-glycerol 3-phosphate + CTP => PPi + H+ + CDP-1,2-diisopentadecanoylglycerol  (cytosol)
   Genes: QQQ92682.1

232. Dihydrolipoamide:NAD+ oxidoreductase, EC 1.8.1.4
   Dihydrolipoamide + NAD <=> Lipoamide + NADH + H+  (cytosol)
   Genes: QQQ94287.1

233. Lysophospholipase L2 (2-acylglycerophosphotidate, n-C14:1), EC 3.1.1.5
   2-tetradec-7-enoyl-sn-glycerol 3-phosphate + H2O => 2 H+ + Glycerol-3-phosphate + tetradecenoate  (cytosol)
   Genes: QQQ94500.1 or QQQ93574.1

234. murein D,D-endopeptidase (murein4px4px4p) (periplasm)
   three disacharide linked murein units (tetrapeptide crosslinked tetrapeptide (A2pm->D-ala) & tetrapeptide corsslinked tetrapeptide (A2pm->D-ala)) (middle of chain) + H2O <=> three disacharide linked murein units (tetrapeptide crosslinked tetrapeptide (A2pm->D-ala), one uncrosslinked tetrapaptide) (middle of chain)  (cytosol)
   Genes: QQQ95039.1 or QQQ93876.1 or QQQ95161.1 or QQQ95618.1 or QQQ93083.1 or QQQ91181.1 or QQQ92864.1 or QQQ92262.1 or QQQ95614.1 or QQQ95288.1

235. 6-methyl-3-oxo-heptanoyl-ACP:NADP+ oxidoreductase, EC 1.1.1.0
   6-methyl-3-oxo-heptanoyl-ACP + NADPH + H+ <=> 6-methyl-3-hydroxy-heptanoyl-ACP + NADP  (cytosol)
   Genes: QQQ91222.1

236. 6-phospho-beta-D-glucosyl-(1->4)-D-glucose 6-phosphoglucohydrolase, EC 3.2.1.86
   cellobiose 6-phoshate + H2O => D-Glucose + D-glucose-6-phosphate  (cytosol)
   Genes: QQQ91278.1

237. myristoyl-lipoteichoic acid synthesis (n=24), linked, unsubstituted, EC 2.7.8.12
   Diglucosyl-1,2 dimyristoylglycerol + 24 CDPglycerol <=> 24 CMP + 24 H+ + Myristoyllipoteichoic acid (n=24), linked, unsubstituted  (cytosol)
   Genes: QQQ92281.1 or QQQ92273.1 or QQQ92280.1

238. Undecaprenyl-diphospho-N-acetylmuramoyl-(N-acetylglucosamine)-, EC 6.3.1.2
   ATP + NH3 + Undecaprenyl-diphospho-N-acetylmuramoyl--N-acetylglucosamine-L-ala-D-glu-meso-2-6-diaminopimeloyl-D-ala-D-ala => Undecaprenyl-diphospho-N-acetylmuramoyl-(N-acetylglucosamine)-L-alanyl-D-glutaminyl-meso-2,6-diaminopimeloyl-D-alanyl-D-alanine + ADP + Phosphate + H+  (cytosol)
   Genes: QQQ91444.1 or QQQ91170.1

239. CDP-glycerol:poly(glycerophosphate) glycerophosphotransferase, EC 2.7.8.12
   N-Acetyl-beta-D-mannosaminyl-1,4-N-acetyl-D- glucosaminyldiphosphoundecaprenol + 45 CDPglycerol <=> 45 CMP + 45 H+ + Prenol-45n teichoic acid  (cytosol)
   Genes: (QQQ92281.1 or QQQ92273.1 or QQQ92280.1) and QQQ92274.1

240. Poly(glycerol-phosphate) alpha-glucosyltransferase, EC 2.4.1.52
   45 UDP-glucose + Prenol-45n teichoic acid => 45 UDP + Prenol-45n teichoic acid-glucose substituted  (cytosol)

241. 3-hydroxyacyl-[acyl-carrier-protein] dehydratase (n-C14:1), EC 4.2.1.61
   (R)-3-hydroxy-cis-myristol-7-eoyl-[acyl-carrier protein] <=> trans-3-cis-7-myristoleoyl-[acyl-carrier protein] + H2O  (cytosol)
   Genes: QQQ92464.1

242. 8-methyl-3-oxo-decanoyl-ACP:NADP+ oxidoreductase, EC 1.1.1.0
   8-methyl-3-oxo-decanoyl-ACP + NADPH + H+ <=> 8-methyl-3-hydroxy-decanoyl-ACP + NADP  (cytosol)
   Genes: QQQ91222.1

243. palmitoyl-lipoteichoic acid synthesis (n=24), linked, unsubstituted, EC 2.7.8.12
   Diglucosyl-1,2 dipalmitoylglycerol + 24 CDPglycerol <=> 24 CMP + 24 H+ + Palmitoyllipoteichoic acid (n=24), linked, unsubstituted  (cytosol)
   Genes: QQQ92281.1 or QQQ92273.1 or QQQ92280.1

244. 4-methyl-3-oxo-hexanoyl-ACP:NADP+ oxidoreductase, EC 1.1.1.0
   4-methyl-3-oxo-hexanoyl-ACP + NADPH + H+ <=> 4-methyl-3-hydroxy-hexanoyl-ACP + NADP  (cytosol)
   Genes: QQQ91222.1

245. 4-amino-2-methyl-5-phosphomethylpyrimidine synthetase
   H2O + NAD + AIR <=> NADH + 2 Formate + 4 H+ + 4-Amino-5-phosphomethyl-2-methylpyrimidine  (cytosol)
   Genes: QQQ91324.1

246. Cobalt-precorrin-2 C(20)-methyltransferase, EC 2.1.1.151
   Cobalt-precorrin 2 + S-Adenosyl-L-methionine + 2 H+ <=> S-Adenosyl-homocysteine + Cobalt-precorrin 3  (cytosol)
   Genes: QQQ92831.1

247. isoheptadecanoyl-phosphatidate cytidylyltransferase, EC 2.7.7.41
   1,2-diisoheptadecanoyl-sn-glycerol 3-phosphate + CTP => PPi + H+ + CDP-1,2-diisoheptadecanoylglycerol  (cytosol)
   Genes: QQQ92682.1

248. 10-methyl-3-oxo-dodecanoyl-ACP:NADP+ oxidoreductase, EC 1.1.1.0
   10-methyl-3-oxo-dodecanoyl-ACP + NADPH + H+ <=> 10-methyl-3-hydroxy-dodecanoyl-ACP + NADP  (cytosol)
   Genes: QQQ91222.1

249. 12-methyl-3-oxo-tridecanoyl-ACP:NADP+ oxidoreductase, EC 1.1.1.0
   12-methyl-3-oxo-tridecanoyl-ACP + NADPH + H+ <=> 12-methyl-3-hydroxy-tridecanoyl-ACP + NADP  (cytosol)
   Genes: QQQ91222.1

250. polyphosphate kinase, EC 2.7.4.1
   ATP + PPi + H+ <=> ADP + Triphosphate  (cytosol)
   Genes: QQQ93983.1

251. adenylate kinase (Inorganic triphosphate)
   AMP + Triphosphate <=> ADP + PPi  (cytosol)
   Genes: QQQ94610.1

252. rxn42230_c0, EC 2.5.1.17
   Reduced-Flavoproteins + 2 Cbi(II) + 2 ATP <=> Oxidized-Flavoproteins + 3 H+ + 2 Triphosphate + 2 Adenosyl cobinamide  (cytosol)
   Genes: QQQ92970.1 or QQQ91660.1 or QQQ92970.1

253. acetyl-CoA:corrinoid protein O-acetyltransferase, EC 2.3.1.169
   Corrinoid + Acetyl-CoA + 2 H+ <=> Methylcorrinoid + CoA + CO  (cytosol)
   Genes: QQQ92818.1

254. rxn04132
   5-Hydroxyisourate + H2O => CO2 + H+ + (R)-Allantoin  (cytosol)

255. rxn04133
   H2O + 5-Hydroxyisourate => Allantoin + CO2 + H+  (cytosol)

256. RXN-13329
   NH3 + Glyoxalate => H2O + Iminoglycine  (cytosol)

257. O-Succinylbenzoyl-CoA 1,4-dihydroxy-2-naphthoate-lyase, EC 4.1.3.36
   Succinylbenzoyl-CoA => CoA + 1-4-Dihydroxy-2-naphthoate  (cytosol)

258. TECA4S
   H2O + 30 UDP-glucose + 30 UDP-N-acetyl-D-galactosamine => 30 UDP + 30 H+ + 30 UMP + tcam  (cytosol)

259. nitrite Reductase (Ubiquinole-8, periplasm)
   2 H+ + Nitrite + 3 Ubiquinol-8 => 2 H2O + NH3 + 3 Ubiquinone-8  (cytosol)

260. stearoyl-UDP-glucosyltransferase (monoglucosyl)
   1,2-Diacyl-sn-glycerol dioctadecanoyl + UDP-glucose => Monoglucosyl-1,2 distearoylglycerol + UDP  (cytosol)

261. stearoyl-UDP-glucosyltransferase (diglucosyl)
   UDP-glucose + Monoglucosyl-1,2 distearoylglycerol => UDP + Diglucosyl-1,2 distearoylglycerol  (cytosol)

262. stearoyl-lipoteichoic acid synthesis (n=24), linked, unsubstituted, EC 2.7.8.12
   Diglucosyl-1,2 distearoylglycerol + 24 CDPglycerol <=> Stearoyllipoteichoic acid (n=24), linked, unsubstituted + 24 CMP + 24 H+  (cytosol)
   Genes: QQQ92281.1 or QQQ92273.1 or QQQ92280.1

263. stearoyl-lipoteichoic acid synthesis (n=24), linked, N-acetylglucosamine substituted, EC 2.7.8.-
   24 UDP-N-acetylglucosamine + Stearoyllipoteichoic acid (n=24), linked, unsubstituted => 24 UDP + Stearoyllipoteichoic acid (n=24), linked, N-acetyl-D-glucosamine  (cytosol)

264. stearoyl-lipoteichoic acid synthesis (n=24), linked, glucose substituted, EC 2.4.1.52
   24 UDP-glucose + Stearoyllipoteichoic acid (n=24), linked, unsubstituted => 24 UDP + Stearoyllipoteichoic acid (n=24), linked, glucose substituted  (cytosol)

265. diacylglycerol kinase (n-C18:0), EC 2.7.1.107
   ATP + 1,2-Diacyl-sn-glycerol dioctadecanoyl => ADP + 1,2-dioctadecanoyl-sn-glycerol 3-phosphate  (cytosol)

266. CDP-diacylglycerol synthetase (n-C18:0), EC 2.7.7.41
   1,2-dioctadecanoyl-sn-glycerol 3-phosphate + CTP => CDP-1,2-dioctadecanoylglycerol + PPi + H+  (cytosol)
   Genes: QQQ92682.1

267. Adenosine 3',5'-bisphosphate 3'-phosphohydrolase, EC 3.1.3.7
   H2O + Adenosine 3-5-bisphosphate => Phosphate + AMP  (cytosol)

268. L-Arginine,NADPH:oxygen oxidoreductase (nitric-oxide-forming), EC 1.14.13.39
   NADPH + 3 O2 + 2 L-Arginine => 2 H2O + NADP + H+ + 2 Citrulline + 2 NO  (cytosol)

269. nitric oxide, NADPH2:oxygen oxidoreductase, EC 1.14.12.17
   2 NO + NADPH + 2 O2 => 2 Nitrate + NADP + H+  (cytosol)

270. CYSTATHIONASE-RXN
   H2O + (2R)-2-azaniumyl-4-{[(2R)-2-azaniumyl-2-carboxylatoethyl]sulfanyl}butanoate => L-Cysteine + L-Homoserine  (cytosol)

271. trehalose 6-phosphate:phosphate b-D-glucosyltransferase, EC 2.4.1.216
   Phosphate + Trehalose 6-phosphate => 6-O-phosphonato-alpha-D-glucopyranose + beta-D-Glucose 1-phosphate  (cytosol)

272. D-glucose-6-phosphate:NADP+ 1-oxidoreductase, EC 1.1.1.49
   NADP + 6-O-phosphonato-alpha-D-glucopyranose => NADPH + H+ + 6-phospho-D-glucono-1-5-lactone  (cytosol)

273. RXN-7678
   Chlorophyll b + NADP => 7(1)-Hydroxychlorophyll a + NADPH + O2  (cytosol)

274. biotin-carboxyl-carrier-protein:carbon-dioxide ligase (ADP-forming), EC 6.3.4.14
   H2CO3 + Holo-[carboxylase] + ATP => Carboxybiotin-carboxyl-carrier protein + ADP + Phosphate + H+  (cytosol)
   Genes: QQQ92463.1 and (QQQ95252.1 or QQQ94495.1) and QQQ92465.1

275. Acetyl-CoA:carbon-dioxide ligase (ADP-forming), EC 6.4.1.2
   Acetyl-CoA + Carboxybiotin-carboxyl-carrier protein => Malonyl-CoA + Holo-[carboxylase]  (cytosol)
   Genes: (QQQ92466.1 or QQQ92897.1) and QQQ92897.1

276. quinone reductase, EC 1.6.5.2, 1.6.5.3
   2-Demethylmenaquinone 8 + NADH + H+ => 2-Demethylmenaquinol 8 + NAD  (cytosol)
   Genes: QQQ91798.1

277. fumarate reductase, EC 1.3.99.1
   Fumarate + 2-Demethylmenaquinol 8 => Succinate + 2-Demethylmenaquinone 8  (cytosol)